filtered-Reactions.tbl (DriesClose/Validation-PaRMMoSaHN): carbon tetrachloride degradation II
Organism: an organism or community that the file does not name
3 reactions and 4 genes.

1. Formate:NADP+ oxidoreductase (rxn00103_c0), EC 1.17.1.10
   NADP + Formate -> CO2 + NADPH  (cytosol)
   Genes: EGBHEG_12370 or EGBHEG_13010

2. carbon monoxide dehydrogenase/acetyl-CoA synthase (CODH/ACS) (rxn15962_c0), EC 1.2.7.4
   H+ + Acetyl-CoA + H4MPT -> CoA + CO + 5-Methyl-H4MPT  (cytosol)
   Genes: EGBHEG_11615 or EGBHEG_16635 Closed in the default model.

3. carbon-monoxide,water:ferredoxin oxidoreductase (rxn07189_c0), EC 1.2.7.4
   H2O + 2 Oxidizedferredoxin + CO <-> 3 H+ + CO2 + 2 Reducedferredoxin  (cytosol)
   Genes: EGBHEG_11615 or EGBHEG_16635